Achromobacter xylosoxidans GCA_001299115.1 (cristalzucsd/Achromobacter_xylosoxidans): genome-scale metabolic model of Achromobacter xylosoxidans
File GCA_001299115.mat in the GitHub repository cristalzucsd/Achromobacter_xylosoxidans.

The model has 2119 reactions, 1767 metabolites and 1166 genes. Metabolites by compartment: cytoplasm 1011, periplasm 394, extracellular 362.
The model file names no subsystems; reactions are grouped by the subsystem or pathway that their identifiers have in BiGG, VMH, KEGG or MetaCyc, so a group may be only a fragment of its pathway.

Subsystems (reactions, genes):
- Exchange and demand reactions: 356, 0
- Transport, Inner Membrane: 257, 212
- Cofactor and Prosthetic Group Biosynthesis: 190, 155
- Alternate Carbon Metabolism: 167, 150
- Glycerophospholipid metabolism: 159, 31
- Nucleotide Salvage Pathway: 126, 57
- Cell Envelope Biosynthesis: 113, 66
- Transport, Outer Membrane Porin: 92, 38
- Inorganic Ion Transport and Metabolism: 78, 56
- Membrane Lipid Metabolism: 43, 39
- Lipopolysaccharide Biosynthesis / Recycling: 41, 34
- Transport: 40, 3
- Arginine and proline metabolism: 34, 31
- Murein Recycling: 32, 25
- Transport, Outer Membrane: 30, 14
- Oxidative Phosphorylation: 28, 69
- Purine and Pyrimidine Biosynthesis: 27, 22
- Tyrosine, Tryptophan, and Phenylalanine Metabolism: 22, 39
- Glycolysis / Gluconeogenesis: 19, 24
- Threonine and Lysine Metabolism: 19, 23
- Reactions with no subsystem: 19, 9
- Glycine and Serine Metabolism: 18, 31
- Methionine Metabolism: 18, 19
- Nitrogen metabolism: 17, 18
- Valine, leucine, and isoleucine metabolism: 16, 21
- Histidine metabolism: 14, 18
- Murein Biosynthesis: 14, 11
- Cysteine Metabolism: 13, 31
- Citric Acid Cycle: 11, 23
- Pentose phosphate pathway: 11, 11
- Pyruvate metabolism: 10, 13
- Alanine and Aspartate Metabolism: 9, 8
- Anaplerotic Reactions: 8, 12
- Folate Metabolism: 8, 18
- Metabolite Repair: 8, 2
- Glutamate metabolism: 6, 12
- Intracellular demand: 6, 0
- Glyoxylate Metabolism: 5, 5
- Methylglyoxal Metabolism: 5, 7
- Tyrosine metabolism: 4, 4
- Amino Acid Metabolism: 4, 0
- Valine, leucine and isoleucine degradation: 3, 7
- ROS Detoxification: 2, 6
- Alternate Carbon: 2, 1
- Biomass and maintenance functions: 2, 2
- Butanoate metabolism: 1, 2
- Nucleotides and nucleic acids: 1, 1
- Glycine, serine and threonine metabolism: 1, 1
- Alternate Carbon and Nitrogen source, Amines and Polyamines Metabolism: 1, 1
- Sulfite metabolism: 1, 2
- Other Amino Acid Metabolism: 1, 3
- Selenoamino acid metabolism: 1, 1
- Cofactor and Prosthetic Group Metabolism: 1, 7
- Iron uptake and metabolism: 1, 1
- Benzoate degradation: 1, 8
- Glutathione metabolism: 1, 1
- Terpenoid backbone biosynthesis: 1, 1
- Riboflavin metabolism: 1, 1

Biomass reaction E. coli biomass objective function (iML1515) - core - with 75.37 GAM estimate: 0.000714625 10-Formyltetrahydrofolate [cytoplasm] + 0.000714625 Pyridoxal 5'-phosphate [cytoplasm] + 0.000492846 Two disacharide linked murein units, tripeptide crosslinked tetrapeptide (A2pm->D-ala) (middle of chain) [periplasm] + 0.192098 L-Threonine [cytoplasm] + 0.000714625 Reduced glutathione [cytoplasm] + 0.000714625 Thiamine diphosphate [cytoplasm] + 0.000255337 Nickel [cytoplasm] + 0.000546247 Manganese [cytoplasm] + 2.24322e-05 Molybdopterin guanine dinucleotide [cytoplasm] + 0.000714625 Siroheme [cytoplasm] + 0.279582 L-Serine [cytoplasm] + 0.176177 CTP [cytoplasm] + 0.000894083 Acetyl-CoA [cytoplasm] + 0.237993 L-Arginine [cytoplasm] + 0.315858 L-Aspartate [cytoplasm] + 0.00109567 Two linked disacharide tripeptide murein units (uncrosslinked, middle of chain) [periplasm] + 0.000714625 5-Methyltetrahydrofolate [cytoplasm] + 0.00586762 Nicotinamide adenine dinucleotide [cytoplasm] + 0.00685773 Magnesium [cytoplasm] + 0.438244 L-Methionine [cytoplasm] + 0.010287 Ammonium [cytoplasm] + 0.000714625 Chorismate [cytoplasm] + 0.000269566 Zinc [cytoplasm] + 0.000714625 Ubiquinol-8 [cytoplasm] + 0.550902 L-Tyrosine [cytoplasm] + 0.0116256 L-Cysteine [cytoplasm] + 0.000714625 S-Adenosyl-L-methionine [cytoplasm] + 0.280834 L-Tryptophan [cytoplasm] + 0.111063 L-Lysine [cytoplasm] + 75.4606 ATP [cytoplasm] + 0.000714625 5,6,7,8-Tetrahydrofolate [cytoplasm] + 0.0197853 DTTP [cytoplasm] + 0.126409 Phosphatidylethanolamine (dihexadecanoyl, n-C16:0) [periplasm] + 0.0303372 Phosphatidylglycerol (dihexadecanoyl, n-C16:0) [periplasm] + 0.302691 Glycogen [cytoplasm] + 0.0417704 DCTP [cytoplasm] + 0.00842653 Cardiolipin (tetrahexadecanoyl, n-C16:0) [periplasm] + 0.000282021 Cardiolipin (tetraoctadec-11-enoyl, n-C18:1) [periplasm] + 0.00423127 Phosphatidylethanolamine (dioctadec-11-enoyl, n-C18:1) [periplasm] + 1.97629e-05 Co2+ [cytoplasm] + 0.0834495 UTP [cytoplasm] + 0.154303 Potassium [cytoplasm] + 0.00530832 Fe2+ [cytoplasm] + 0.0197611 DATP [cytoplasm] + 0.00143246 Nicotinamide adenine dinucleotide phosphate [cytoplasm] + 0.169985 L-Glutamate [cytoplasm] + 0.385286 L-Isoleucine [cytoplasm] + 0.000714625 Heme O [cytoplasm] + 0.00438347 Two linked disacharide tetrapeptide murein units (uncrosslinked, middle of chain) [periplasm] + 0.0839953 L-Glutamine [cytoplasm] + 0.00101551 Phosphatidylglycerol (dioctadec-11-enoyl, n-C18:1) [periplasm] + 0.00617235 Iron (Fe3+) [cytoplasm] + 2.24322e-05 Molybdopterin cytosine dinucleotide [cytoplasm] + 0.166992 L-Alanine [cytoplasm] + 0.537977 L-Phenylalanine [cytoplasm] + 0.000714625 5,10-Methylenetetrahydrofolate [cytoplasm] + 0.000560476 Copper [cytoplasm] + 0.000176253 Undecaprenyl diphosphate [cytoplasm] + 0.0152015 KDO(2)-lipid IV(A) [extracellular] + 70.457 H2O [cytoplasm] + 0.00411464 Calcium [cytoplasm] + 0.0813022 Glycine [cytoplasm] + 9.93425e-05 Malonyl CoA [cytoplasm] + 0.00443805 Two disacharide linked murein units, tetrapeptide corsslinked tetrapeptide (A2pm->D-ala) (middle of chain) [periplasm] + 0.00411464 Chloride [cytoplasm] + 0.00802618 Phosphatidylethanolamine (dihexadec-9enoyl, n-C16:1) [periplasm] + 0.00822014 L-Histidine [cytoplasm] + 2.05534e-05 [2Fe-2S] iron-sulfur cluster [cytoplasm] + 0.000714625 Riboflavin [cytoplasm] + 0.00192628 Phosphatidylglycerol (dihexadec-9-enoyl, n-C16:1) [periplasm] + 0.00342926 Sulfate [cytoplasm] + 0.106617 Putrescine [cytoplasm] + 0.17603 GTP [cytoplasm] + 6.4092e-06 Biotin [cytoplasm] + 0.000714625 Protoheme [cytoplasm] + 0.00107354 Nicotinamide adenine dinucleotide phosphate - reduced [cytoplasm] + 0.241178 L-Valine [cytoplasm] + 0.319096 L-Proline [cytoplasm] + 5.53361e-06 Molybdate [cytoplasm] + 0.000205534 [4Fe-4S] iron-sulfur cluster [cytoplasm] + 0.000144207 Nicotinamide adenine dinucleotide - reduced [cytoplasm] + 0.00184585 Coenzyme A [cytoplasm] + 0.192098 L-Asparagine [cytoplasm] + 0.315858 L-Leucine [cytoplasm] + 0.00054824 Three disacharide linked murein units (tetrapeptide crosslinked tetrapeptide (A2pm->D-ala) & tetrapeptide corsslinked tetrapeptide (A2pm->D-ala)) (middle of chain) [periplasm] + 0.0417354 DGTP [cytoplasm] + 0.000714625 Flavin adenine dinucleotide oxidized [cytoplasm] + 0.000314051 Succinyl-CoA [cytoplasm] + 0.000535079 Cardiolipin (tetrahexadec-9-enoyl, n-C16:1) [periplasm] => 75.3772 H+ [cytoplasm] + 75.3772 ADP [cytoplasm] + 75.3741 Phosphate [cytoplasm] + 0.642056 Diphosphate [cytoplasm]

Biomass reaction E. coli biomass objective function (iML1515) - WT - with 75.37 GAM estimate: 0.000223 10-Formyltetrahydrofolate [cytoplasm] + 0.000223 Pyridoxal 5'-phosphate [cytoplasm] + 0.000605 Two disacharide linked murein units, tripeptide crosslinked tetrapeptide (A2pm->D-ala) (middle of chain) [periplasm] + 0.246506 L-Threonine [cytoplasm] + 0.000223 Adenosylcobalamin [cytoplasm] + 0.000223 Reduced glutathione [cytoplasm] + 0.000223 Thiamine diphosphate [cytoplasm] + 0.000307 Nickel [cytoplasm] + 0.000658 Manganese [cytoplasm] + 7e-06 Molybdopterin guanine dinucleotide [cytoplasm] + 0.000223 Siroheme [cytoplasm] + 0.209684 L-Serine [cytoplasm] + 0.129799 CTP [cytoplasm] + 0.000279 Acetyl-CoA [cytoplasm] + 0.28742 L-Arginine [cytoplasm] + 0.234232 L-Aspartate [cytoplasm] + 0.001345 Two linked disacharide tripeptide murein units (uncrosslinked, middle of chain) [periplasm] + 0.000223 5-Methyltetrahydrofolate [cytoplasm] + 0.001787 Nicotinamide adenine dinucleotide [cytoplasm] + 0.008253 Magnesium [cytoplasm] + 0.149336 L-Methionine [cytoplasm] + 0.012379 Ammonium [cytoplasm] + 0.000223 Chorismate [cytoplasm] + 0.000324 Zinc [cytoplasm] + 0.000223 Ubiquinol-8 [cytoplasm] + 0.133993 L-Tyrosine [cytoplasm] + 0.088988 L-Cysteine [cytoplasm] + 0.000223 S-Adenosyl-L-methionine [cytoplasm] + 0.055234 L-Tryptophan [cytoplasm] + 0.333448 L-Lysine [cytoplasm] + 75.5522 ATP [cytoplasm] + 0.000223 5,6,7,8-Tetrahydrofolate [cytoplasm] + 0.024805 DTTP [cytoplasm] + 0.044164 Phosphatidylethanolamine (dihexadecanoyl, n-C16:0) [periplasm] + 0.010599 Phosphatidylglycerol (dihexadecanoyl, n-C16:0) [periplasm] + 0.154187 Glycogen [cytoplasm] + 0.025612 DCTP [cytoplasm] + 0.002944 Cardiolipin (tetrahexadecanoyl, n-C16:0) [periplasm] + 0.00118 Cardiolipin (tetraoctadec-11-enoyl, n-C18:1) [periplasm] + 0.008151 Core oligosaccharide lipid A [extracellular] + 0.017704 Phosphatidylethanolamine (dioctadec-11-enoyl, n-C18:1) [periplasm] + 2.4e-05 Co2+ [cytoplasm] + 0.140101 UTP [cytoplasm] + 0.18569 Potassium [cytoplasm] + 0.006388 Fe2+ [cytoplasm] + 0.024805 DATP [cytoplasm] + 0.000112 Nicotinamide adenine dinucleotide phosphate [cytoplasm] + 0.255712 L-Glutamate [cytoplasm] + 0.006744 Spermidine [cytoplasm] + 0.282306 L-Isoleucine [cytoplasm] + 0.000223 Heme O [cytoplasm] + 0.005381 Two linked disacharide tetrapeptide murein units (uncrosslinked, middle of chain) [periplasm] + 0.255712 L-Glutamine [cytoplasm] + 0.004249 Phosphatidylglycerol (dioctadec-11-enoyl, n-C18:1) [periplasm] + 0.007428 Iron (Fe3+) [cytoplasm] + 7e-06 Molybdopterin cytosine dinucleotide [cytoplasm] + 0.499149 L-Alanine [cytoplasm] + 0.180021 L-Phenylalanine [cytoplasm] + 0.000223 5,10-Methylenetetrahydrofolate [cytoplasm] + 0.000223 2-Demethylmenaquinol 8 [cytoplasm] + 0.000674 Copper [cytoplasm] + 3e-06 Lipoate (protein bound) [cytoplasm] + 5.5e-05 Undecaprenyl diphosphate [cytoplasm] + 70.0288 H2O [cytoplasm] + 0.004952 Calcium [cytoplasm] + 0.595297 Glycine [cytoplasm] + 3.1e-05 Malonyl CoA [cytoplasm] + 0.005448 Two disacharide linked murein units, tetrapeptide corsslinked tetrapeptide (A2pm->D-ala) (middle of chain) [periplasm] + 0.000223 Menaquinol 8 [cytoplasm] + 0.004952 Chloride [cytoplasm] + 0.03435 Phosphatidylethanolamine (dihexadec-9enoyl, n-C16:1) [periplasm] + 0.092056 L-Histidine [cytoplasm] + 2.5e-05 [2Fe-2S] iron-sulfur cluster [cytoplasm] + 0.000223 Riboflavin [cytoplasm] + 0.008244 Phosphatidylglycerol (dihexadec-9-enoyl, n-C16:1) [periplasm] + 0.004126 Sulfate [cytoplasm] + 0.03327 Putrescine [cytoplasm] + 0.209121 GTP [cytoplasm] + 2e-06 Biotin [cytoplasm] + 0.000223 Protoheme [cytoplasm] + 0.000335 Nicotinamide adenine dinucleotide phosphate - reduced [cytoplasm] + 0.411184 L-Valine [cytoplasm] + 0.214798 L-Proline [cytoplasm] + 7e-06 Molybdate [cytoplasm] + 0.000248 [4Fe-4S] iron-sulfur cluster [cytoplasm] + 4.5e-05 Nicotinamide adenine dinucleotide - reduced [cytoplasm] + 0.000168 Coenzyme A [cytoplasm] + 0.234232 L-Asparagine [cytoplasm] + 0.437778 L-Leucine [cytoplasm] + 0.000223 Enterochelin [cytoplasm] + 0.000673 Three disacharide linked murein units (tetrapeptide crosslinked tetrapeptide (A2pm->D-ala) & tetrapeptide corsslinked tetrapeptide (A2pm->D-ala)) (middle of chain) [periplasm] + 0.025612 DGTP [cytoplasm] + 0.000223 Flavin adenine dinucleotide oxidized [cytoplasm] + 9.8e-05 Succinyl-CoA [cytoplasm] + 0.00229 Cardiolipin (tetrahexadec-9-enoyl, n-C16:1) [periplasm] => 75.3772 H+ [cytoplasm] + 75.3772 ADP [cytoplasm] + 75.3732 Phosphate [cytoplasm] + 0.749831 Diphosphate [cytoplasm]